SRR9222152.asm1 (Gibbons-Lab/2021_microbiome_course_data): Fatty Acid Degradation
Organism: an organism or community that the file does not name
7 reactions and 10 genes.
The model file names no subsystems; reactions are grouped by the subsystem or pathway that their identifiers have in BiGG, VMH, KEGG or MetaCyc, so a group may be only a fragment of its pathway.

1. Acyl-CoA dehydrogenase (butanoyl-CoA) (ACOAD1), EC 1.3.1.44, 1.3.1.9, 1.3.99.2
   Crotonoyl-CoA + H+ + NADH → Butanoyl-CoA + NAD+  (cytosol)
   Genes: k141_2115_33

2. Acyl-CoA dehydrogenase (hexanoyl-CoA) (ACOAD2), EC 1.3.1.44
   H+ + Trans-Hex-2-enoyl-CoA + NADH ⇌ Hexanoyl-CoA (n-C6:0CoA) + NAD+  (cytosol)
   Genes: k141_2115_33

3. Acyl-CoA dehydrogenase (octanoyl-CoA) (ACOAD3), EC 1.3.99.3
   NAD+ + Octanoyl-CoA (n-C8:0CoA) ⇌ H+ + NADH + Trans-Oct-2-enoyl-CoA  (cytosol)
   Genes: k141_2115_33

4. Fatty acid  CoA ligase  tetradecanoate (FACOAL140)
   ATP + CoA + Tetradecanoate (n-C14:0) → AMP + Diphosphate + Tetradecanoyl-CoA (n-C14:0CoA)  (cytosol)
   Genes: k141_150_20 or k141_1728_100 or k141_1728_83 or k141_2112_68 or k141_444_3 or k141_584_29 or k141_584_74

5. Acyl-CoA dehydrogenase (tetradecanoyl-CoA) (ACOAD6), EC 1.3.99.3
   NAD+ + Tetradecanoyl-CoA (n-C14:0CoA) ⇌ H+ + NADH + Trans-Tetradec-2-enoyl-CoA  (cytosol)
   Genes: k141_2115_33

6. 3 hydroxyacyl CoA dehydratase  3 hydroxybutanoyl CoA (HBCE)
   (S)-3-Hydroxybutanoyl-CoA ⇌ (R)-3-Hydroxybutyryl-CoA  (cytosol)
   Genes: k141_1205_1

7. HBCH
   (S)-3-Hydroxybutanoyl-CoA + 4 H+ → Crotonyl-CoA + H2O  (cytosol)
   Genes: k141_2112_19